1225197.5 (emmamglass/PATHGENN): Biosynthesis of 12-, 14- and 16-membered macrolides
Organism: Streptococcus mutans B04Sm5
16 reactions and 1 gene.
The model file names no subsystems; reactions are grouped by the subsystem or pathway that their identifiers have in BiGG, VMH, KEGG or MetaCyc, so a group may be only a fragment of its pathway.
The model names genes by KEGG entries, such as sma:SAVERM_945. These are probably homologs, not this organism's own genes.

1. rxn04359, EC 2.4.1.-
   dTDP-L-oleandrose + Avermectin A1b aglycone ⇌ Avermectin A1b monosaccharide + dTDP  (cytosol)
   Genes: sma:SAVERM_945

2. rxn04360, EC 2.4.1.-
   dTDP-L-oleandrose + Avermectin A1b monosaccharide ⇌ Avermectin A1b + dTDP  (cytosol)
   Genes: sma:SAVERM_945

3. rxn04357, EC 2.4.1.-
   Avermectin B1b aglycone + dTDP-L-oleandrose ⇌ Avermectin B1b monosaccharide + dTDP  (cytosol)
   Genes: sma:SAVERM_945

4. rxn04351, EC 2.4.1.-
   Avermectin A1a aglycone + dTDP-L-oleandrose ⇌ Avermectin A1a monosaccharide + dTDP  (cytosol)
   Genes: sma:SAVERM_945

5. rxn04347, EC 2.4.1.-
   Avermectin A2a aglycone + dTDP-L-oleandrose ⇌ Avermectin A2a monosaccharide + dTDP  (cytosol)
   Genes: sma:SAVERM_945

6. rxn04350, EC 2.4.1.-
   Avermectin B1a monosaccharide + dTDP-L-oleandrose ⇌ Avermectin B1a + dTDP  (cytosol)
   Genes: sma:SAVERM_945

7. rxn04346, EC 2.4.1.-
   Avermectin B2a monosaccharide + dTDP-L-oleandrose ⇌ Avermectin B2a + dTDP  (cytosol)
   Genes: sma:SAVERM_945

8. rxn04352, EC 2.4.1.-
   dTDP-L-oleandrose + Avermectin A1a monosaccharide ⇌ Avermectin A1a + dTDP  (cytosol)
   Genes: sma:SAVERM_945

9. rxn04354, EC 2.4.1.-
   Avermectin B2b monosaccharide + dTDP-L-oleandrose ⇌ Avermectin B2b + dTDP  (cytosol)
   Genes: sma:SAVERM_945

10. rxn04356, EC 2.4.1.-
   Avermectin A2b monosaccharide + dTDP-L-oleandrose ⇌ Avermectin A2b + dTDP  (cytosol)
   Genes: sma:SAVERM_945

11. rxn04349, EC 2.4.1.-
   Avermectin B1a aglycone + dTDP-L-oleandrose ⇌ Avermectin B1a monosaccharide + dTDP  (cytosol)
   Genes: sma:SAVERM_945

12. rxn04345, EC 2.4.1.-
   Avermectin B2a aglycone + dTDP-L-oleandrose ⇌ Avermectin B2a monosaccharide + dTDP  (cytosol)
   Genes: sma:SAVERM_945

13. rxn04358, EC 2.4.1.-
   dTDP-L-oleandrose + Avermectin B1b monosaccharide ⇌ Avermectin B1b + dTDP  (cytosol)
   Genes: sma:SAVERM_945

14. rxn04355, EC 2.4.1.-
   Avermectin A2b aglycone + dTDP-L-oleandrose ⇌ Avermectin A2b monosaccharide + dTDP  (cytosol)
   Genes: sma:SAVERM_945

15. rxn04348, EC 2.4.1.-
   dTDP-L-oleandrose + Avermectin A2a monosaccharide ⇌ Avermectin A2a + dTDP  (cytosol)
   Genes: sma:SAVERM_945

16. rxn04353, EC 2.4.1.-
   Avermectin B2b aglycone + dTDP-L-oleandrose ⇌ Avermectin B2b monosaccharide + dTDP  (cytosol)
   Genes: sma:SAVERM_945